Pathway: Metabolic pathways - Demequina capsici (part 1 of 6)
KEGG pathway dcp01100
Organism: Demequina capsici (Prokaryotes > Bacteria > Actinomycetota > Demequina)
Genes are placed on KEGG's reference pathway by orthology. The organism may not use every step.
Class: Pathway map

## De novo purine biosynthesis, PRPP + glutamine => IMP (module M00048, complete in this genome)
1. 5-Phospho-alpha-D-ribose 1-diphosphate + L-Glutamine <=> 5-Phosphoribosylamine. 5-Phosphoribosylamine + Diphosphate + L-Glutamate <=> L-Glutamine + 5-Phospho-alpha-D-ribose 1-diphosphate + H2O (R01072, EC 2.4.2.14). Catalysed by amidophosphoribosyltransferase: purF (RN607_01315).
2. 5-Phosphoribosylamine <=> 5'-Phosphoribosylglycinamide. ATP + 5-Phosphoribosylamine + Glycine <=> ADP + Orthophosphate + 5'-Phosphoribosylglycinamide (R04144, EC 6.3.4.13). Catalysed by phosphoribosylamine---glycine ligase: purD (RN607_00990).
3. 5'-Phosphoribosylglycinamide <=> 5'-Phosphoribosyl-N-formylglycinamide. 10-Formyltetrahydrofolate + 5'-Phosphoribosylglycinamide <=> Tetrahydrofolate + 5'-Phosphoribosyl-N-formylglycinamide (R04325, EC 2.1.2.2). Catalysed by phosphoribosylglycinamide formyltransferase 1: purN (RN607_11385). Alternatively: Formate + ATP + 5'-Phosphoribosylglycinamide <=> ADP + Orthophosphate + 5'-Phosphoribosyl-N-formylglycinamide (R06974, EC 6.3.1.21). Catalysed by phosphoribosylglycinamide formyltransferase 2: purT (RN607_00885).
4. 5'-Phosphoribosyl-N-formylglycinamide <=> 2-(Formamido)-N1-(5'-phosphoribosyl)acetamidine. ATP + 5'-Phosphoribosyl-N-formylglycinamide + L-Glutamine + H2O <=> ADP + Orthophosphate + 2-(Formamido)-N1-(5'-phosphoribosyl)acetamidine + L-Glutamate (R04463, EC 6.3.5.3). Catalysed by phosphoribosylformylglycinamidine synthase subunit PurS: purS (RN607_01020); phosphoribosylformylglycinamidine synthase subunit PurQ / glutaminase: purQ (RN607_01025); phosphoribosylformylglycinamidine synthase subunit PurL: purL (RN607_01260).
5. 2-(Formamido)-N1-(5'-phosphoribosyl)acetamidine <=> Aminoimidazole ribotide. ATP + 2-(Formamido)-N1-(5'-phosphoribosyl)acetamidine <=> ADP + Orthophosphate + Aminoimidazole ribotide (R04208, EC 6.3.3.1). Catalysed by phosphoribosylformylglycinamidine cyclo-ligase: purM (RN607_01320).
6. Aminoimidazole ribotide <=> 5-Carboxyamino-1-(5-phospho-D-ribosyl)imidazole. ATP + Aminoimidazole ribotide + HCO3- <=> ADP + Orthophosphate + 5-Carboxyamino-1-(5-phospho-D-ribosyl)imidazole (R07404, EC 6.3.4.18). Catalysed by 5-(carboxyamino)imidazole ribonucleotide synthase: RN607_11045.
7. 5-Carboxyamino-1-(5-phospho-D-ribosyl)imidazole <=> 1-(5-Phospho-D-ribosyl)-5-amino-4-imidazolecarboxylate (R07405, EC 5.4.99.18). Catalysed by 5-(carboxyamino)imidazole ribonucleotide mutase: purE (RN607_11040).
8. 1-(5-Phospho-D-ribosyl)-5-amino-4-imidazolecarboxylate <=> 1-(5'-Phosphoribosyl)-5-amino-4-(N-succinocarboxamide)-imidazole. ATP + 1-(5-Phospho-D-ribosyl)-5-amino-4-imidazolecarboxylate + L-Aspartate <=> ADP + Orthophosphate + 1-(5'-Phosphoribosyl)-5-amino-4-(N-succinocarboxamide)-imidazole (R04591, EC 6.3.2.6). Catalysed by phosphoribosylaminoimidazole-succinocarboxamide synthase: RN607_00995.
9. 1-(5'-Phosphoribosyl)-5-amino-4-(N-succinocarboxamide)-imidazole <=> 1-(5'-Phosphoribosyl)-5-amino-4-imidazolecarboxamide. 1-(5'-Phosphoribosyl)-5-amino-4-(N-succinocarboxamide)-imidazole <=> Fumarate + 1-(5'-Phosphoribosyl)-5-amino-4-imidazolecarboxamide (R04559, EC 4.3.2.2). Catalysed by adenylosuccinate lyase: purB (RN607_13470).
10. 1-(5'-Phosphoribosyl)-5-amino-4-imidazolecarboxamide <=> 1-(5'-Phosphoribosyl)-5-formamido-4-imidazolecarboxamide. 10-Formyltetrahydrofolate + 1-(5'-Phosphoribosyl)-5-amino-4-imidazolecarboxamide <=> Tetrahydrofolate + 1-(5'-Phosphoribosyl)-5-formamido-4-imidazolecarboxamide (R04560, EC 2.1.2.3). Catalysed by phosphoribosylaminoimidazolecarboxamide formyltransferase / IMP cyclohydrolase: purH (RN607_11380).
11. 1-(5'-Phosphoribosyl)-5-formamido-4-imidazolecarboxamide <=> IMP. IMP + H2O <=> 1-(5'-Phosphoribosyl)-5-formamido-4-imidazolecarboxamide (R01127, EC 3.5.4.10). Catalysed by phosphoribosylaminoimidazolecarboxamide formyltransferase / IMP cyclohydrolase: purH.

## Pentose phosphate pathway (Pentose phosphate cycle) (module M00004, complete in this genome)
1. beta-D-Glucose 6-phosphate <=> D-Glucono-1,5-lactone 6-phosphate. beta-D-Glucose 6-phosphate + NADP+ <=> D-Glucono-1,5-lactone 6-phosphate + NADPH + H+ (R02736, EC 1.1.1.363, 1.1.1.49). Catalysed by glucose-6-phosphate 1-dehydrogenase: zwf (RN607_07385), zwf (RN607_08070). Alternatively: beta-D-Glucose 6-phosphate + NAD+ <=> D-Glucono-1,5-lactone 6-phosphate + NADH + H+ (R10907, EC 1.1.1.363). Catalysed by glucose-6-phosphate 1-dehydrogenase: zwf.
2. D-Glucono-1,5-lactone 6-phosphate <=> 6-Phospho-D-gluconate. D-Glucono-1,5-lactone 6-phosphate + H2O <=> 6-Phospho-D-gluconate (R02035, EC 3.1.1.31). Catalysed by 6-phosphogluconolactonase: pgl (RN607_07395); 6-phosphogluconolactonase: RN607_13650.
3. 6-Phospho-D-gluconate <=> D-Ribulose 5-phosphate. 6-Phospho-D-gluconate + NADP+ <=> D-Ribulose 5-phosphate + CO2 + NADPH + H+ (R01528, EC 1.1.1.44). Catalysed by 6-phosphogluconate dehydrogenase: gndA (RN607_06290), gnd (RN607_08075). Alternatively: 6-Phospho-D-gluconate + NAD+ <=> D-Ribulose 5-phosphate + CO2 + NADH + H+ (R10221, EC 1.1.1.343). Catalysed by 6-phosphogluconate dehydrogenase: gndA, gnd.
4. D-Ribulose 5-phosphate <=> D-Xylulose 5-phosphate (R01529, EC 5.1.3.1). Catalysed by ribulose-phosphate 3-epimerase: rpe (RN607_06730).
5. From the product of step 3: D-Ribulose 5-phosphate <=> D-Ribose 5-phosphate. D-Ribose 5-phosphate <=> D-Ribulose 5-phosphate (R01056, EC 5.3.1.6). Catalysed by ribose 5-phosphate isomerase B: RN607_04205.
6. D-Ribose 5-phosphate + D-Xylulose 5-phosphate <=> Sedoheptulose 7-phosphate + D-Glyceraldehyde 3-phosphate. Sedoheptulose 7-phosphate + D-Glyceraldehyde 3-phosphate <=> D-Ribose 5-phosphate + D-Xylulose 5-phosphate (R01641, EC 2.2.1.1). Catalysed by transketolase: RN607_00810, RN607_00815, tkt (RN607_07375).
7. Sedoheptulose 7-phosphate + D-Glyceraldehyde 3-phosphate <=> D-Erythrose 4-phosphate + D-Fructose 6-phosphate (R08575, EC 2.2.1.2). Catalysed by transaldolase: tal (RN607_08065).
8. D-Erythrose 4-phosphate + D-Xylulose 5-phosphate <=> D-Fructose 6-phosphate + D-Glyceraldehyde 3-phosphate. D-Fructose 6-phosphate + D-Glyceraldehyde 3-phosphate <=> D-Erythrose 4-phosphate + D-Xylulose 5-phosphate (R01067, EC 2.2.1.1). Catalysed by transketolase: RN607_00810, RN607_00815, tkt.
9. D-Fructose 6-phosphate <=> alpha-D-Glucose 6-phosphate. alpha-D-Glucose 6-phosphate <=> D-Fructose 6-phosphate (R13199, EC 5.3.1.9). Catalysed by glucose-6-phosphate isomerase: RN607_07380, pgi (RN607_10060).
10. alpha-D-Glucose 6-phosphate <=> beta-D-Glucose 6-phosphate (R02739, EC 5.3.1.9). Catalysed by glucose-6-phosphate isomerase: RN607_07380, pgi.

## Citrate cycle (TCA cycle, Krebs cycle) (module M00009, complete in this genome)
1. Acetyl-CoA + Oxaloacetate <=> Citrate. Citrate + CoA <=> Acetyl-CoA + H2O + Oxaloacetate (R00351, EC 2.3.3.1). Catalysed by citrate synthase: RN607_03185.
2. Citrate <=> Isocitrate. Citrate <=> cis-Aconitate + H2O (R01325, EC 4.2.1.3). Catalysed by aconitate hydratase A / 2-methylisocitrate dehydratase: acnA (RN607_06270). Then: Isocitrate <=> cis-Aconitate + H2O (R01900, EC 4.2.1.3). Catalysed by aconitate hydratase A / 2-methylisocitrate dehydratase: acnA. Alternatively: Citrate <=> Isocitrate (R01324, EC 4.2.1.3). Catalysed by aconitate hydratase A / 2-methylisocitrate dehydratase: acnA.
3. Isocitrate <=> 2-Oxoglutarate. Isocitrate + NADP+ <=> Oxalosuccinate + NADPH + H+ (R01899, EC 1.1.1.42). Catalysed by isocitrate dehydrogenase: RN607_11365. Then: Oxalosuccinate <=> 2-Oxoglutarate + CO2 (R00268, EC 1.1.1.42). Catalysed by isocitrate dehydrogenase: RN607_11365. Alternatively: Isocitrate + NADP+ <=> 2-Oxoglutarate + CO2 + NADPH + H+ (R00267, EC 1.1.1.42). Catalysed by isocitrate dehydrogenase: RN607_11365.
4. 2-Oxoglutarate + Enzyme N6-(lipoyl)lysine => [Dihydrolipoyllysine-residue succinyltransferase] S-succinyldihydrolipoyllysine. 2-Oxoglutarate + Thiamin diphosphate <=> 3-Carboxy-1-hydroxypropyl-ThPP + CO2 (R00621, EC 1.2.4.2). Catalysed by multifunctional 2-oxoglutarate metabolism enzyme: RN607_10835. Then: 3-Carboxy-1-hydroxypropyl-ThPP + Enzyme N6-(lipoyl)lysine <=> [Dihydrolipoyllysine-residue succinyltransferase] S-succinyldihydrolipoyllysine + Thiamin diphosphate (R03316, EC 1.2.4.2). Catalysed by multifunctional 2-oxoglutarate metabolism enzyme: RN607_10835. Alternatively: 2-Oxoglutarate + Enzyme N6-(lipoyl)lysine <=> [Dihydrolipoyllysine-residue succinyltransferase] S-succinyldihydrolipoyllysine + CO2 (R01700, EC 1.2.4.2). Catalysed by multifunctional 2-oxoglutarate metabolism enzyme: RN607_10835.
5. [Dihydrolipoyllysine-residue succinyltransferase] S-succinyldihydrolipoyllysine => Succinyl-CoA + Enzyme N6-(dihydrolipoyl)lysine. Succinyl-CoA + Enzyme N6-(dihydrolipoyl)lysine <=> CoA + [Dihydrolipoyllysine-residue succinyltransferase] S-succinyldihydrolipoyllysine (R02570, EC 2.3.1.61). Catalysed by multifunctional 2-oxoglutarate metabolism enzyme: RN607_10835.
6. Enzyme N6-(dihydrolipoyl)lysine <=> Enzyme N6-(lipoyl)lysine. Enzyme N6-(dihydrolipoyl)lysine + NAD+ <=> Enzyme N6-(lipoyl)lysine + NADH + H+ (R07618, EC 1.8.1.4). Catalysed by dihydrolipoyl dehydrogenase: lpdA (RN607_05990).
7. Succinyl-CoA <=> Succinate. ATP + Succinate + CoA <=> ADP + Orthophosphate + Succinyl-CoA (R00405, EC 6.2.1.5). Catalysed by succinyl-CoA synthetase alpha subunit: sucD (RN607_11400); succinyl-CoA synthetase beta subunit: sucC (RN607_11405).
8. Succinate <=> Fumarate. Quinone + Succinate <=> Hydroquinone + Fumarate (R02164, EC 1.3.5.1). Catalysed by succinate dehydrogenase flavoprotein subunit: sdhA (RN607_03260); succinate dehydrogenase iron-sulfur subunit: RN607_03255; succinate dehydrogenase cytochrome b subunit: sdhC (RN607_03270); succinate dehydrogenase membrane anchor subunit: RN607_03265.
9. Fumarate <=> (S)-Malate. (S)-Malate <=> Fumarate + H2O (R01082, EC 4.2.1.2). Catalysed by fumarate hydratase, class II: RN607_02990.
10. (S)-Malate <=> Oxaloacetate. (S)-Malate + NAD+ <=> Oxaloacetate + NADH + H+ (R00342, EC 1.1.1.37). Catalysed by malate dehydrogenase: RN607_11360, RN607_11540.

## Valine/isoleucine biosynthesis, pyruvate => valine / 2-oxobutanoate => isoleucine (module M00019, complete in this genome)
1. Pyruvate <=> (S)-2-Acetolactate. (S)-2-Acetolactate + CO2 <=> 2 Pyruvate (R00226, EC 2.2.1.6). Catalysed by acetolactate synthase I/II/III large subunit: RN607_09825; acetolactate synthase I/III small subunit: ilvN (RN607_09820).
2. (S)-2-Acetolactate <=> 3-Hydroxy-3-methyl-2-oxobutanoic acid (R05071, EC 1.1.1.86). Catalysed by ketol-acid reductoisomerase: ilvC (RN607_09815).
3. 3-Hydroxy-3-methyl-2-oxobutanoic acid => (R)-2,3-Dihydroxy-3-methylbutanoate. (R)-2,3-Dihydroxy-3-methylbutanoate + NADP+ <=> 3-Hydroxy-3-methyl-2-oxobutanoic acid + NADPH + H+ (R04440, EC 1.1.1.86). Catalysed by ketol-acid reductoisomerase: ilvC.
Alternative to steps 2-3: (S)-2-Acetolactate => (R)-2,3-Dihydroxy-3-methylbutanoate. (R)-2,3-Dihydroxy-3-methylbutanoate + NADP+ <=> (S)-2-Acetolactate + NADPH + H+ (R04439, EC 1.1.1.86). Catalysed by ketol-acid reductoisomerase: ilvC.
4. (R)-2,3-Dihydroxy-3-methylbutanoate <=> 3-Methyl-2-oxobutanoic acid. (R)-2,3-Dihydroxy-3-methylbutanoate <=> 3-Methyl-2-oxobutanoic acid + H2O (R04441, EC 4.2.1.9). Catalysed by dihydroxy-acid dehydratase: ilvD (RN607_09845).
5. 3-Methyl-2-oxobutanoic acid <=> L-Valine. L-Valine + 2-Oxoglutarate <=> 3-Methyl-2-oxobutanoic acid + L-Glutamate (R01214, EC 2.6.1.42). Catalysed by branched-chain amino acid aminotransferase: RN607_06390, RN607_09630, RN607_09805.
6. New starting compound: 2-Oxobutanoate <=> (S)-2-Aceto-2-hydroxybutanoate. Pyruvate + 2-Oxobutanoate <=> (S)-2-Aceto-2-hydroxybutanoate + CO2 (R08648, EC 2.2.1.6). Catalysed by acetolactate synthase I/II/III large subunit: RN607_09825; acetolactate synthase I/III small subunit: ilvN.
7. (S)-2-Aceto-2-hydroxybutanoate <=> (R)-3-Hydroxy-3-methyl-2-oxopentanoate (R05069, EC 1.1.1.86). Catalysed by ketol-acid reductoisomerase: ilvC.
8. (R)-3-Hydroxy-3-methyl-2-oxopentanoate => (R)-2,3-Dihydroxy-3-methylpentanoate. (R)-2,3-Dihydroxy-3-methylpentanoate + NADP+ <=> (R)-3-Hydroxy-3-methyl-2-oxopentanoate + NADPH + H+ (R05068, EC 1.1.1.86). Catalysed by ketol-acid reductoisomerase: ilvC.
9. (R)-2,3-Dihydroxy-3-methylpentanoate <=> (S)-3-Methyl-2-oxopentanoic acid. (R)-2,3-Dihydroxy-3-methylpentanoate <=> (S)-3-Methyl-2-oxopentanoic acid + H2O (R05070, EC 4.2.1.9). Catalysed by dihydroxy-acid dehydratase: ilvD.
10. (S)-3-Methyl-2-oxopentanoic acid <=> L-Isoleucine. L-Isoleucine + 2-Oxoglutarate <=> (S)-3-Methyl-2-oxopentanoic acid + L-Glutamate (R02199, EC 2.6.1.42). Catalysed by branched-chain amino acid aminotransferase: RN607_06390, RN607_09630, RN607_09805.

## Glycolysis (Embden-Meyerhof pathway), glucose => pyruvate (module M00001, complete in this genome)
1. alpha-D-Glucose <=> alpha-D-Glucose 6-phosphate. ATP + alpha-D-Glucose <=> ADP + alpha-D-Glucose 6-phosphate (R01786, EC 2.7.1.2). Catalysed by glucokinase: RN607_06125, RN607_11330, RN607_13595. Alternatively: Polyphosphate + alpha-D-Glucose <=> Polyphosphate + alpha-D-Glucose 6-phosphate (R02189, EC 2.7.1.63). Catalysed by polyphosphate glucokinase: RN607_05775.
2. alpha-D-Glucose 6-phosphate <=> D-Fructose 6-phosphate. Reaction R13199 (RN607_07380, pgi), as in step 9 of module M00004.
3. D-Fructose 6-phosphate <=> D-Fructose 1,6-bisphosphate. ATP + D-Fructose 6-phosphate <=> ADP + D-Fructose 1,6-bisphosphate (R00756, EC 2.7.1.11). Catalysed by ATP-dependent phosphofructokinase / diphosphate-dependent phosphofructokinase: RN607_07475.
4. D-Fructose 1,6-bisphosphate <=> Glycerone phosphate + D-Glyceraldehyde 3-phosphate (R01068, EC 4.1.2.13). Catalysed by fructose-bisphosphate aldolase, class I: RN607_11100; fructose-bisphosphate aldolase, class II: fbaA (RN607_00925).
5. Glycerone phosphate <=> D-Glyceraldehyde 3-phosphate. D-Glyceraldehyde 3-phosphate <=> Glycerone phosphate (R01015, EC 5.3.1.1). Catalysed by triosephosphate isomerase (TIM): tpiA (RN607_07410).
6. D-Glyceraldehyde 3-phosphate <=> 3-Phospho-D-glyceroyl phosphate. D-Glyceraldehyde 3-phosphate + Orthophosphate + NAD+ <=> 3-Phospho-D-glyceroyl phosphate + NADH + H+ (R01061, EC 1.2.1.12). Catalysed by glyceraldehyde 3-phosphate dehydrogenase (phosphorylating): gap (RN607_07420).
7. 3-Phospho-D-glyceroyl phosphate <=> 3-Phospho-D-glycerate. ATP + 3-Phospho-D-glycerate <=> ADP + 3-Phospho-D-glyceroyl phosphate (R01512, EC 2.7.2.3). Catalysed by phosphoglycerate kinase: RN607_07415.
8. 3-Phospho-D-glycerate <=> 2-Phospho-D-glycerate. 2-Phospho-D-glycerate <=> 3-Phospho-D-glycerate (R01518, EC 5.4.2.11). Catalysed by 2,3-bisphosphoglycerate-dependent phosphoglycerate mutase: RN607_02235.
9. 2-Phospho-D-glycerate <=> Phosphoenolpyruvate. 2-Phospho-D-glycerate <=> Phosphoenolpyruvate + H2O (R00658, EC 4.2.1.11). Catalysed by enolase 1/2/3: eno (RN607_02825).
10. Phosphoenolpyruvate <=> Pyruvate. ATP + Pyruvate <=> ADP + Phosphoenolpyruvate (R00200, EC 2.7.1.40). Catalysed by pyruvate kinase: pyk (RN607_07530).

## Histidine biosynthesis, PRPP => histidine (module M00026, complete in this genome)
1. 5-Phospho-alpha-D-ribose 1-diphosphate <=> 1-(5-Phospho-D-ribosyl)-ATP. 1-(5-Phospho-D-ribosyl)-ATP + Diphosphate <=> ATP + 5-Phospho-alpha-D-ribose 1-diphosphate (R01071, EC 2.4.2.17). Catalysed by ATP phosphoribosyltransferase: hisG (RN607_06760).
2. 1-(5-Phospho-D-ribosyl)-ATP <=> Phosphoribosyl-AMP. 1-(5-Phospho-D-ribosyl)-ATP + H2O <=> Phosphoribosyl-AMP + Diphosphate (R04035, EC 3.6.1.31). Catalysed by phosphoribosyl-ATP pyrophosphohydrolase: RN607_06755.
3. Phosphoribosyl-AMP <=> 5-(5-Phospho-D-ribosylaminoformimino)-1-(5-phosphoribosyl)-imidazole-4-carboxamide. Phosphoribosyl-AMP + H2O <=> 5-(5-Phospho-D-ribosylaminoformimino)-1-(5-phosphoribosyl)-imidazole-4-carboxamide (R04037, EC 3.5.4.19). Catalysed by phosphoribosyl-AMP cyclohydrolase: hisI (RN607_07585).
4. 5-(5-Phospho-D-ribosylaminoformimino)-1-(5-phosphoribosyl)-imidazole-4-carboxamide <=> N-(5'-Phospho-D-1'-ribulosylformimino)-5-amino-1-(5''-phospho-D-ribosyl)-4-imidazolecarboxamide (R04640, EC 5.3.1.16). Catalysed by phosphoribosyl isomerase A: priA (RN607_08300).
5. N-(5'-Phospho-D-1'-ribulosylformimino)-5-amino-1-(5''-phospho-D-ribosyl)-4-imidazolecarboxamide <=> D-erythro-1-(Imidazol-4-yl)glycerol 3-phosphate. N-(5'-Phospho-D-1'-ribulosylformimino)-5-amino-1-(5''-phospho-D-ribosyl)-4-imidazolecarboxamide + L-Glutamine <=> D-erythro-1-(Imidazol-4-yl)glycerol 3-phosphate + 1-(5'-Phosphoribosyl)-5-amino-4-imidazolecarboxamide + L-Glutamate (R04558, EC 4.3.2.10). Catalysed by imidazole glycerol-phosphate synthase subunit HisF: hisF (RN607_07600); imidazole glycerol-phosphate synthase subunit HisH: hisH (RN607_08310).
6. D-erythro-1-(Imidazol-4-yl)glycerol 3-phosphate <=> 3-(Imidazol-4-yl)-2-oxopropyl phosphate. D-erythro-1-(Imidazol-4-yl)glycerol 3-phosphate <=> 3-(Imidazol-4-yl)-2-oxopropyl phosphate + H2O (R03457, EC 4.2.1.19). Catalysed by imidazoleglycerol-phosphate dehydratase: hisB (RN607_08320).
7. 3-(Imidazol-4-yl)-2-oxopropyl phosphate <=> L-Histidinol phosphate. L-Histidinol phosphate + 2-Oxoglutarate <=> 3-(Imidazol-4-yl)-2-oxopropyl phosphate + L-Glutamate (R03243, EC 2.6.1.9). Catalysed by histidinol-phosphate aminotransferase: RN607_08325, hisC (RN607_13460).
8. L-Histidinol phosphate <=> L-Histidinol. L-Histidinol phosphate + H2O <=> L-Histidinol + Orthophosphate (R03013, EC 3.1.3.15). Catalysed by histidinol-phosphatase: RN607_10875.
9. L-Histidinol <=> L-Histidinal. L-Histidinol + NAD+ <=> L-Histidinal + NADH + H+ (R03012, EC 1.1.1.23). Catalysed by histidinol dehydrogenase: hisD (RN607_08340).
10. L-Histidinal <=> L-Histidine. L-Histidinal + H2O + NAD+ <=> L-Histidine + NADH + H+ (R01163, EC 1.1.1.23). Catalysed by histidinol dehydrogenase: hisD.

## Lysine biosynthesis, succinyl-DAP pathway, aspartate => lysine (module M00016, complete in this genome)
1. L-Aspartate <=> 4-Phospho-L-aspartate. ATP + L-Aspartate <=> ADP + 4-Phospho-L-aspartate (R00480, EC 2.7.2.4). Catalysed by aspartate kinase: RN607_12965.
2. 4-Phospho-L-aspartate <=> L-Aspartate 4-semialdehyde. L-Aspartate 4-semialdehyde + Orthophosphate + NADP+ <=> 4-Phospho-L-aspartate + NADPH + H+ (R02291, EC 1.2.1.11). Catalysed by aspartate-semialdehyde dehydrogenase: RN607_12970.
3. L-Aspartate 4-semialdehyde <=> (2S,4S)-4-Hydroxy-2,3,4,5-tetrahydrodipicolinate. L-Aspartate 4-semialdehyde + Pyruvate <=> (2S,4S)-4-Hydroxy-2,3,4,5-tetrahydrodipicolinate + H2O (R10147, EC 4.3.3.7). Catalysed by 4-hydroxy-tetrahydrodipicolinate synthase: dapA (RN607_08615).
4. (2S,4S)-4-Hydroxy-2,3,4,5-tetrahydrodipicolinate <=> 2,3,4,5-Tetrahydrodipicolinate. 2,3,4,5-Tetrahydrodipicolinate + NAD+ + H2O <=> (2S,4S)-4-Hydroxy-2,3,4,5-tetrahydrodipicolinate + NADH + H+ (R04198, EC 1.17.1.8). Catalysed by 4-hydroxy-tetrahydrodipicolinate reductase: dapB (RN607_08655). Alternatively: 2,3,4,5-Tetrahydrodipicolinate + NADP+ + H2O <=> (2S,4S)-4-Hydroxy-2,3,4,5-tetrahydrodipicolinate + NADPH + H+ (R04199, EC 1.17.1.8). Catalysed by 4-hydroxy-tetrahydrodipicolinate reductase: dapB.
5. 2,3,4,5-Tetrahydrodipicolinate <=> N-Succinyl-2-L-amino-6-oxoheptanedioate. Succinyl-CoA + 2,3,4,5-Tetrahydrodipicolinate + H2O <=> CoA + N-Succinyl-2-L-amino-6-oxoheptanedioate (R04365, EC 2.3.1.117). Catalysed by 2,3,4,5-tetrahydropyridine-2,6-dicarboxylate N-succinyltransferase: dapD (RN607_03195).
6. N-Succinyl-2-L-amino-6-oxoheptanedioate <=> N-Succinyl-LL-2,6-diaminoheptanedioate. N-Succinyl-LL-2,6-diaminoheptanedioate + 2-Oxoglutarate <=> N-Succinyl-2-L-amino-6-oxoheptanedioate + L-Glutamate (R04475, EC 2.6.1.17). Catalysed by acetylornithine/N-succinyldiaminopimelate aminotransferase: RN607_08010.
7. N-Succinyl-LL-2,6-diaminoheptanedioate <=> LL-2,6-Diaminoheptanedioate. N-Succinyl-LL-2,6-diaminoheptanedioate + H2O <=> Succinate + LL-2,6-Diaminoheptanedioate (R02734, EC 3.5.1.18). Catalysed by succinyl-diaminopimelate desuccinylase: dapE (RN607_03205).
8. LL-2,6-Diaminoheptanedioate <=> meso-2,6-Diaminoheptanedioate (R02735, EC 5.1.1.7). Catalysed by diaminopimelate epimerase: dapF (RN607_08550).
9. meso-2,6-Diaminoheptanedioate <=> L-Lysine. meso-2,6-Diaminoheptanedioate <=> L-Lysine + CO2 (R00451, EC 4.1.1.20). Catalysed by diaminopimelate decarboxylase: lysA (RN607_10700).

## Deoxyribonucleotide biosynthesis, ADP/GDP/CDP/UDP => dATP/dGTP/dCTP/dUTP (module M00053, complete in this genome)
1. ADP <=> dADP. dADP + Thioredoxin disulfide + H2O <=> Thioredoxin + ADP (R02017, EC 1.17.4.1). Catalysed by ribonucleoside-diphosphate reductase alpha chain: nrdE (RN607_10020); ribonucleoside-diphosphate reductase beta chain: nrdF (RN607_10015).
2. dADP <=> dATP. ATP + dADP <=> ADP + dATP (R01137, EC 2.7.4.6). Catalysed by nucleoside-diphosphate kinase: ndk (RN607_09025).
3. New starting compound: GDP <=> dGDP. dGDP + Thioredoxin disulfide + H2O <=> GDP + Thioredoxin (R02019, EC 1.17.4.1). Catalysed by ribonucleoside-diphosphate reductase alpha chain: nrdE; ribonucleoside-diphosphate reductase beta chain: nrdF.
4. dGDP <=> dGTP. ATP + dGDP <=> ADP + dGTP (R01857, EC 2.7.4.6). Catalysed by nucleoside-diphosphate kinase: ndk.
5. New starting compound: CDP <=> dCDP. dCDP + Thioredoxin disulfide + H2O <=> Thioredoxin + CDP (R02024, EC 1.17.4.1). Catalysed by ribonucleoside-diphosphate reductase alpha chain: nrdE; ribonucleoside-diphosphate reductase beta chain: nrdF.
6. dCDP <=> dCTP. ATP + dCDP <=> ADP + dCTP (R02326, EC 2.7.4.6). Catalysed by nucleoside-diphosphate kinase: ndk.
7. New starting compound: UDP <=> dUDP. dUDP + Thioredoxin disulfide + H2O <=> Thioredoxin + UDP (R02018, EC 1.17.4.1). Catalysed by ribonucleoside-diphosphate reductase alpha chain: nrdE; ribonucleoside-diphosphate reductase beta chain: nrdF.
8. dUDP <=> dUTP. ATP + dUDP <=> ADP + dUTP (R02331, EC 2.7.4.6). Catalysed by nucleoside-diphosphate kinase: ndk.

## Siroheme biosynthesis, glutamyl-tRNA => siroheme (module M00846, complete in this genome)
1. L-Glutamyl-tRNA(Glu) <=> (S)-4-Amino-5-oxopentanoate. L-Glutamyl-tRNA(Glu) + NADPH + H+ <=> (S)-4-Amino-5-oxopentanoate + tRNA(Glu) + NADP+ (R04109, EC 1.2.1.70). Catalysed by glutamyl-tRNA reductase: RN607_02960.
2. (S)-4-Amino-5-oxopentanoate <=> 5-Aminolevulinate. 5-Aminolevulinate <=> (S)-4-Amino-5-oxopentanoate (R02272, EC 5.4.3.8). Catalysed by glutamate-1-semialdehyde 2,1-aminomutase: RN607_03610, RN607_04770, RN607_06905.
3. 5-Aminolevulinate <=> Porphobilinogen. 2 5-Aminolevulinate <=> Porphobilinogen + 2 H2O (R00036, EC 4.2.1.24). Catalysed by porphobilinogen synthase: hemB (RN607_04765).
4. Porphobilinogen <=> Hydroxymethylbilane. 4 Porphobilinogen + H2O <=> Hydroxymethylbilane + 4 Ammonia (R00084, EC 2.5.1.61). Catalysed by hydroxymethylbilane synthase: hemC (RN607_04755).
5. Hydroxymethylbilane <=> Uroporphyrinogen III. Hydroxymethylbilane <=> Uroporphyrinogen III + H2O (R03165, EC 4.2.1.75). Catalysed by uroporphyrinogen-III synthase: RN607_04805.
6. Uroporphyrinogen III <=> Precorrin 2. 2 S-Adenosyl-L-methionine + Uroporphyrinogen III <=> 2 S-Adenosyl-L-homocysteine + Precorrin 2 (R03194, EC 2.1.1.107). Catalysed by uroporphyrin-III C-methyltransferase / precorrin-2 dehydrogenase / sirohydrochlorin ferrochelatase: cobA (RN607_04800).
7. Precorrin 2 <=> Sirohydrochlorin. Precorrin 2 + NAD+ <=> Sirohydrochlorin + NADH + H+ (R03947, EC 1.3.1.76). Catalysed by uroporphyrin-III C-methyltransferase / precorrin-2 dehydrogenase / sirohydrochlorin ferrochelatase: cobA.
8. Sirohydrochlorin <=> Siroheme. Siroheme + 2 H+ <=> Fe2+ + Sirohydrochlorin (R02864, EC 4.99.1.4). Catalysed by uroporphyrin-III C-methyltransferase / precorrin-2 dehydrogenase / sirohydrochlorin ferrochelatase: cobA.

## UDP-MurNAc biosynthesis, Fru-6P => UDP-MurNAc (module M00995, complete in this genome)
1. D-Fructose 6-phosphate <=> D-Glucosamine 6-phosphate. L-Glutamine + D-Fructose 6-phosphate <=> L-Glutamate + D-Glucosamine 6-phosphate (R00768, EC 2.6.1.16). Catalysed by glutamine---fructose-6-phosphate transaminase (isomerizing): glmS (RN607_11645).
2. D-Glucosamine 6-phosphate <=> alpha-D-Glucosamine 1-phosphate. alpha-D-Glucosamine 1-phosphate <=> D-Glucosamine 6-phosphate (R02060, EC 5.4.2.10). Catalysed by phosphoglucosamine mutase: glmM (RN607_11665).
3. alpha-D-Glucosamine 1-phosphate <=> N-Acetyl-alpha-D-glucosamine 1-phosphate. Acetyl-CoA + alpha-D-Glucosamine 1-phosphate <=> CoA + N-Acetyl-alpha-D-glucosamine 1-phosphate (R05332, EC 2.3.1.157). Catalysed by bifunctional UDP-N-acetylglucosamine pyrophosphorylase / glucosamine-1-phosphate N-acetyltransferase: glmU (RN607_02735).
4. N-Acetyl-alpha-D-glucosamine 1-phosphate <=> UDP-N-acetyl-alpha-D-glucosamine. UTP + N-Acetyl-alpha-D-glucosamine 1-phosphate <=> Diphosphate + UDP-N-acetyl-alpha-D-glucosamine (R00416, EC 2.7.7.23). Catalysed by bifunctional UDP-N-acetylglucosamine pyrophosphorylase / glucosamine-1-phosphate N-acetyltransferase: glmU.
5. UDP-N-acetyl-alpha-D-glucosamine <=> UDP-N-acetyl-3-(1-carboxyvinyl)-D-glucosamine. Phosphoenolpyruvate + UDP-N-acetyl-alpha-D-glucosamine <=> UDP-N-acetyl-3-(1-carboxyvinyl)-D-glucosamine + Orthophosphate (R00660, EC 2.5.1.7). Catalysed by UDP-N-acetylglucosamine 1-carboxyvinyltransferase: murA (RN607_04415).
6. UDP-N-acetyl-3-(1-carboxyvinyl)-D-glucosamine <=> UDP-N-acetylmuramate. UDP-N-acetylmuramate + NAD+ <=> UDP-N-acetyl-3-(1-carboxyvinyl)-D-glucosamine + NADH + H+ (R03191, EC 1.3.1.98). Catalysed by UDP-N-acetylmuramate dehydrogenase: RN607_12185. Alternatively: UDP-N-acetylmuramate + NADP+ <=> UDP-N-acetyl-3-(1-carboxyvinyl)-D-glucosamine + NADPH + H+ (R03192, EC 1.3.1.98). Catalysed by UDP-N-acetylmuramate dehydrogenase: RN607_12185.

## Ornithine biosynthesis, glutamate => ornithine (module M00028, complete in this genome)
1. L-Glutamate <=> N-Acetyl-L-glutamate. Acetyl-CoA + L-Glutamate <=> CoA + N-Acetyl-L-glutamate (R00259, EC 2.3.1.1). Catalysed by glutamate N-acetyltransferase / amino-acid N-acetyltransferase: argJ (RN607_08020).
2. N-Acetyl-L-glutamate <=> N-Acetyl-L-glutamate 5-phosphate. ATP + N-Acetyl-L-glutamate <=> ADP + N-Acetyl-L-glutamate 5-phosphate (R02649, EC 2.7.2.8). Catalysed by acetylglutamate kinase: argB (RN607_08015).
3. N-Acetyl-L-glutamate 5-phosphate <=> N-Acetyl-L-glutamate 5-semialdehyde. N-Acetyl-L-glutamate 5-semialdehyde + Orthophosphate + NADP+ <=> N-Acetyl-L-glutamate 5-phosphate + NADPH + H+ (R03443, EC 1.2.1.38). Catalysed by N-acetyl-gamma-glutamyl-phosphate reductase: argC (RN607_08025).
4. N-Acetyl-L-glutamate 5-semialdehyde <=> N-Acetylornithine. N-Acetylornithine + 2-Oxoglutarate <=> N-Acetyl-L-glutamate 5-semialdehyde + L-Glutamate (R02283, EC 2.6.1.11). Catalysed by acetylornithine/N-succinyldiaminopimelate aminotransferase: RN607_08010.
5. N-Acetylornithine <=> L-Ornithine. N-Acetylornithine + H2O <=> Acetate + L-Ornithine (R00669, EC 3.5.1.16). Catalysed by acetylornithine deacetylase: RN607_11950. Alternatively: N-Acetylornithine + L-Glutamate <=> L-Ornithine + N-Acetyl-L-glutamate (R02282, EC 2.3.1.35). Catalysed by glutamate N-acetyltransferase / amino-acid N-acetyltransferase: argJ.

## Threonine biosynthesis, aspartate => homoserine => threonine (module M00018, complete in this genome)
1. L-Aspartate <=> 4-Phospho-L-aspartate. Reaction R00480 (RN607_12965), as in step 1 of module M00016.
2. 4-Phospho-L-aspartate <=> L-Aspartate 4-semialdehyde. Reaction R02291 (RN607_12970), as in step 2 of module M00016.
3. L-Aspartate 4-semialdehyde <=> L-Homoserine. L-Homoserine + NAD+ <=> L-Aspartate 4-semialdehyde + NADH + H+ (R01773, EC 1.1.1.3). Catalysed by homoserine dehydrogenase: RN607_10675. Alternatively: L-Homoserine + NADP+ <=> L-Aspartate 4-semialdehyde + NADPH + H+ (R01775, EC 1.1.1.3). Catalysed by homoserine dehydrogenase: RN607_10675.
4. L-Homoserine <=> O-Phospho-L-homoserine. ATP + L-Homoserine <=> ADP + O-Phospho-L-homoserine (R01771, EC 2.7.1.39). Catalysed by homoserine kinase: thrB (RN607_10665).
5. O-Phospho-L-homoserine <=> L-Threonine. O-Phospho-L-homoserine + H2O <=> L-Threonine + Orthophosphate (R01466, EC 4.2.3.1). Catalysed by threonine synthase: thrC (RN607_10670).

## Pyrimidine deoxyribonucleotide biosynthesis, UDP => dTTP (module M00938, complete in this genome)
1. UDP <=> dUDP. Reaction R02018 (nrdE, nrdF), as in step 7 of module M00053.
2. dUDP <=> dUTP. Reaction R02331 (ndk), as in step 8 of module M00053.
3. dUTP <=> dUMP. dUTP + H2O <=> dUMP + Diphosphate (R02100, EC 3.6.1.23). Catalysed by dUTP diphosphatase: dut (RN607_06235), RN607_11855.
4. dUMP <=> dTMP. dUMP + 5,10-Methylenetetrahydrofolate <=> Dihydrofolate + dTMP (R02101, EC 2.1.1.45). Catalysed by thymidylate synthase: RN607_08620.
5. dTMP <=> dTDP. ATP + dTMP <=> ADP + dTDP (R02094, EC 2.7.4.9). Catalysed by dTMP kinase: tmk (RN607_01795).
6. dTDP <=> dTTP. ATP + dTDP <=> ADP + dTTP (R02093, EC 2.7.4.6). Catalysed by nucleoside-diphosphate kinase: ndk.

## Ornithine-ammonia cycle (module M00978, complete in this genome)
1. Ammonia <=> L-Glutamine. ATP + L-Glutamate + Ammonia <=> ADP + Orthophosphate + L-Glutamine (R00253, EC 6.3.1.2). Catalysed by glutamine synthetase: RN607_05810, glnA (RN607_05945).
2. L-Glutamine <=> Carbamoyl phosphate. 2 ATP + L-Glutamine + HCO3- + H2O <=> 2 ADP + Orthophosphate + L-Glutamate + Carbamoyl phosphate (R00575, EC 6.3.5.5). Catalysed by carbamoyl-phosphate synthase large subunit: carB (RN607_06680); carbamoyl-phosphate synthase small subunit: carA (RN607_06675).
3. Carbamoyl phosphate <=> L-Citrulline. Carbamoyl phosphate + L-Ornithine <=> Orthophosphate + L-Citrulline (R01398, EC 2.1.3.3). Catalysed by ornithine carbamoyltransferase: argF (RN607_08005).
4. L-Citrulline <=> N-(L-Arginino)succinate. ATP + L-Citrulline + L-Aspartate <=> AMP + Diphosphate + N-(L-Arginino)succinate (R01954, EC 6.3.4.5). Catalysed by argininosuccinate synthase: RN607_07995.
5. N-(L-Arginino)succinate <=> L-Arginine. N-(L-Arginino)succinate <=> Fumarate + L-Arginine (R01086, EC 4.3.2.1). Catalysed by argininosuccinate lyase: argH (RN607_07990).
6. L-Arginine <=> CO2 + Ammonia. L-Arginine + 2 H2O <=> L-Ornithine + CO2 + 2 Ammonia (R13308, EC 3.5.3.27). Catalysed by arginine dihydrolase: RN607_02670.

## Guanine ribonucleotide biosynthesis, IMP => GDP,GTP (module M00050, complete in this genome)
1. IMP <=> Xanthosine 5'-phosphate. IMP + NAD+ + H2O <=> Xanthosine 5'-phosphate + NADH + H+ (R01130, EC 1.1.1.205). Catalysed by IMP dehydrogenase: RN607_11565, guaB (RN607_11585).
2. Xanthosine 5'-phosphate <=> GMP. ATP + Xanthosine 5'-phosphate + Ammonia <=> AMP + Diphosphate + GMP (R01230, EC 6.3.5.2). Catalysed by GMP synthase (glutamine-hydrolysing): guaA (RN607_11450), RN607_11495, RN607_11550. Alternatively: ATP + Xanthosine 5'-phosphate + L-Glutamine + H2O <=> AMP + Diphosphate + GMP + L-Glutamate (R01231, EC 6.3.5.2). Catalysed by GMP synthase (glutamine-hydrolysing): guaA, RN607_11495, RN607_11550.
3. GMP <=> GDP. ATP + GMP <=> ADP + GDP (R00332, EC 2.7.4.8). Catalysed by guanylate kinase: gmk (RN607_06695).
4. GDP <=> GTP. ATP + GDP <=> ADP + GTP (R00330, EC 2.7.4.6). Catalysed by nucleoside-diphosphate kinase: ndk.

## Pyrimidine ribonucleotide biosynthesis, UMP => UDP/UTP,CDP/CTP (module M00052, complete in this genome)
1. UMP <=> UDP. ATP + UMP <=> ADP + UDP (R00158, EC 2.7.4.22). Catalysed by uridylate kinase: pyrH (RN607_08790).
2. UDP <=> UTP. ATP + UDP <=> ADP + UTP (R00156, EC 2.7.4.6). Catalysed by nucleoside-diphosphate kinase: ndk.
3. UTP <=> CTP. ATP + UTP + Ammonia <=> ADP + Orthophosphate + CTP (R00571, EC 6.3.4.2). Catalysed by CTP synthase: RN607_07895. Alternatively: ATP + UTP + L-Glutamine + H2O <=> ADP + Orthophosphate + CTP + L-Glutamate (R00573, EC 6.3.4.2). Catalysed by CTP synthase: RN607_07895.
4. CTP <=> CDP. ATP + CDP <=> ADP + CTP (R00570, EC 2.7.4.6). Catalysed by nucleoside-diphosphate kinase: ndk.
